A KEGG organism pathway
Organism: Klebsiella variicola At-22 (Prokaryotes > Bacteria > Enterobacteria > Klebsiella)
Derived from the reference map by orthology, which does not show that the pathway is active here.

[Reaction sequence 1]
Step 1: Catechol => cis,cis-Muconate. Catechol + Oxygen <=> cis,cis-Muconate (R00817, EC 1.13.11.1). Catalysed by catechol 1,2-dioxygenase: Kvar_2431.
Step 2: cis,cis-Muconate <=> (S)-5-Oxo-2,5-dihydrofuran-2-acetate (R06989, EC 5.5.1.1). Catalysed by muconate cycloisomerase: Kvar_2429.
Step 3: (S)-5-Oxo-2,5-dihydrofuran-2-acetate <=> 2-Oxo-2,3-dihydrofuran-5-acetate (R06990, EC 5.3.3.4). Catalysed by muconolactone D-isomerase: Kvar_2430.
Step 4: 2-Oxo-2,3-dihydrofuran-5-acetate => 3-Oxoadipate. 2-Oxo-2,3-dihydrofuran-5-acetate + H2O <=> 3-Oxoadipate (R02991, EC 3.1.1.24). Catalysed by 3-oxoadipate enol-lactonase: Kvar_2815.

[Further reactions]
Cyclohexane-1-carboxylate => trans-4-Hydroxycyclohexanecarboxylate. Cyclohexane-1-carboxylate + 2 Reduced ferredoxin + Oxygen + 2 H+ <=> trans-4-Hydroxycyclohexanecarboxylate + 2 Oxidized ferredoxin + H2O (R13327, EC 1.14.15.40). Catalysed by ferredoxin, 2Fe-2S: Kvar_1202.
2-Hydroxy-2,4-pentadienoate => 4-Hydroxy-2-oxopentanoate. 2-Hydroxy-2,4-pentadienoate + H2O <=> 4-Hydroxy-2-oxopentanoate (R02601, EC 4.2.1.80). Catalysed by 2-keto-4-pentenoate hydratase: Kvar_2156.
4-Hydroxy-2-oxopentanoate => Acetaldehyde + Pyruvate. Acetaldehyde + Pyruvate <=> 4-Hydroxy-2-oxopentanoate (R00750, EC 4.1.3.39). Catalysed by 4-hydroxy 2-oxovalerate aldolase: Kvar_2158.
Acetaldehyde <=> Acetyl-CoA. Acetaldehyde + CoA + NAD+ <=> Acetyl-CoA + NADH + H+ (R00228, EC 1.2.1.10). Catalysed by acetaldehyde dehydrogenase: Kvar_2157.
2-Hydroxymuconate <=> gamma-Oxalocrotonate (R03966, EC 5.3.2.6). Catalysed by 4-oxalocrotonate tautomerase: Kvar_2228, Kvar_2416.
3-Oxoadipate => 3-Oxoadipyl-CoA. Succinyl-CoA + 3-Oxoadipate <=> Succinate + 3-Oxoadipyl-CoA (R02990, EC 2.8.3.6). Catalysed by 3-oxoadipate CoA-transferase, alpha subunit: Kvar_2819; 3-oxoadipate CoA-transferase, beta subunit: Kvar_2818.
3-Oxoadipyl-CoA => Succinyl-CoA + Acetyl-CoA. Succinyl-CoA + Acetyl-CoA <=> CoA + 3-Oxoadipyl-CoA (R00829, EC 2.3.1.16, 2.3.1.174). Catalysed by acetyl-CoA acyltransferase: Kvar_1325, Kvar_4893; 3-oxoadipyl-CoA thiolase: Kvar_2817.
3,4-Dihydroxybenzoate => 3-Carboxy-cis,cis-muconate. 3,4-Dihydroxybenzoate + Oxygen <=> 3-Carboxy-cis,cis-muconate (R01631, EC 1.13.11.3). Catalysed by protocatechuate 3,4-dioxygenase, alpha subunit: Kvar_2354; protocatechuate 3,4-dioxygenase, beta subunit: Kvar_2355.
3-Carboxy-cis,cis-muconate => 2-Carboxy-2,5-dihydro-5-oxofuran-2-acetate. 2-Carboxy-2,5-dihydro-5-oxofuran-2-acetate <=> 3-Carboxy-cis,cis-muconate (R03307, EC 5.5.1.2). Catalysed by 3-carboxy-cis,cis-muconate cycloisomerase: Kvar_2816.
2-Carboxy-2,5-dihydro-5-oxofuran-2-acetate <=> 2-Oxo-2,3-dihydrofuran-5-acetate. 2-Carboxy-2,5-dihydro-5-oxofuran-2-acetate <=> 2-Oxo-2,3-dihydrofuran-5-acetate + CO2 (R03470, EC 4.1.1.44). Catalysed by 4-carboxymuconolactone decarboxylase: Kvar_0752, Kvar_2260, Kvar_2686, Kvar_2759, Kvar_2814, Kvar_3134, Kvar_4983.
Parapyruvate => Pyruvate. Parapyruvate <=> 2 Pyruvate (R00008, EC 4.1.3.17). Catalysed by 4-hydroxy-4-methyl-2-oxoglutarate aldolase: Kvar_0051.
4-Hydroxybenzoate <=> 3,4-Dihydroxybenzoate. 4-Hydroxybenzoate + Oxygen + NADPH + H+ <=> 3,4-Dihydroxybenzoate + NADP+ + H2O (R01298, EC 1.14.13.2). Catalysed by p-hydroxybenzoate 3-monooxygenase: Kvar_4432.
3-Hydroxypimeloyl-CoA => 3-Oxopimeloyl-CoA. 3-Hydroxypimeloyl-CoA + NAD+ <=> 3-Oxopimeloyl-CoA + NADH + H+ (R05305, EC 1.1.1.35). Catalysed by 3-hydroxyacyl-CoA dehydrogenase / enoyl-CoA hydratase / 3-hydroxybutyryl-CoA epimerase: Kvar_1326; 3-hydroxyacyl-CoA dehydrogenase / enoyl-CoA hydratase / 3-hydroxybutyryl-CoA epimerase / enoyl-CoA isomerase: Kvar_4892.
3-Oxopimeloyl-CoA => Glutaryl-CoA. 3-Oxopimeloyl-CoA + CoA <=> Glutaryl-CoA + Acetyl-CoA (R05586, EC 2.3.1.16). Catalysed by acetyl-CoA acyltransferase: Kvar_1325, Kvar_4893.
Crotonoyl-CoA => (S)-3-Hydroxybutanoyl-CoA. (S)-3-Hydroxybutanoyl-CoA <=> Crotonoyl-CoA + H2O (R03026, EC 4.2.1.17). Catalysed by enoyl-CoA hydratase: Kvar_2893; 3-hydroxyacyl-CoA dehydrogenase / enoyl-CoA hydratase / 3-hydroxybutyryl-CoA epimerase: Kvar_1326; 3-hydroxyacyl-CoA dehydrogenase / enoyl-CoA hydratase / 3-hydroxybutyryl-CoA epimerase / enoyl-CoA isomerase: Kvar_4892.
(S)-3-Hydroxybutanoyl-CoA => Acetoacetyl-CoA. (S)-3-Hydroxybutanoyl-CoA + NADP+ <=> Acetoacetyl-CoA + NADPH + H+ (R01976, EC 1.1.1.157). Catalysed by 3-hydroxybutyryl-CoA dehydrogenase: Kvar_2218, Kvar_2891.
Acetoacetyl-CoA => Acetyl-CoA. 2 Acetyl-CoA <=> CoA + Acetoacetyl-CoA (R00238, EC 2.3.1.16, 2.3.1.9). Catalysed by acetyl-CoA C-acetyltransferase: Kvar_0802, Kvar_2219, Kvar_2870; acetyl-CoA acyltransferase: Kvar_1325, Kvar_4893.
Glutaconyl-1-CoA => Crotonoyl-CoA. Glutaconyl-1-CoA <=> Crotonoyl-CoA + CO2 (R03028, EC 1.3.8.6, 7.2.4.5). Catalysed by carboxybiotin decarboxylase: Kvar_0463, Kvar_4359.
(1E)-4-Oxobut-1-ene-1,2,4-tricarboxylate => 4-Carboxy-4-hydroxy-2-oxoadipate. 4-Carboxy-4-hydroxy-2-oxoadipate <=> (1E)-4-Oxobut-1-ene-1,2,4-tricarboxylate + H2O (R04478, EC 4.2.1.83). Catalysed by 4-oxalomesaconate hydratase: Kvar_0050.
4-Carboxy-4-hydroxy-2-oxoadipate <=> Oxaloacetate + Pyruvate (R00350, EC 4.1.3.17). Catalysed by 4-hydroxy-4-methyl-2-oxoglutarate aldolase: Kvar_0051.
(1E)-4-Oxobut-1-ene-1,2,4-tricarboxylate <=> (1E,3E)-4-Hydroxybuta-1,3-diene-1,2,4-tricarboxylate (R07839, EC 5.3.2.8). Catalysed by 4-oxalomesaconate tautomerase: Kvar_0052.
Benzoate => (1R,6S)-1,6-Dihydroxycyclohexa-2,4-diene-1-carboxylate. Benzoate + NADH + H+ + Oxygen <=> (1R,6S)-1,6-Dihydroxycyclohexa-2,4-diene-1-carboxylate + NAD+ (R05621, EC 1.14.12.10). Catalysed by benzoate/toluate 1,2-dioxygenase subunit alpha: Kvar_2432; benzoate/toluate 1,2-dioxygenase subunit beta: Kvar_2433; benzoate/toluate 1,2-dioxygenase reductase component: Kvar_2434.
(1R,6S)-1,6-Dihydroxycyclohexa-2,4-diene-1-carboxylate => Catechol. (1R,6S)-1,6-Dihydroxycyclohexa-2,4-diene-1-carboxylate + NAD+ <=> Catechol + NADH + CO2 + H+ (R00813, EC 1.3.1.25). Catalysed by dihydroxycyclohexadiene carboxylate dehydrogenase: Kvar_2435.
Benzoate => (1R,6S)-1,6-Dihydroxycyclohexa-2,4-diene-1-carboxylate. Benzoate + NADPH + H+ + Oxygen <=> (1R,6S)-1,6-Dihydroxycyclohexa-2,4-diene-1-carboxylate + NADP+ (R05622, EC 1.14.12.10). Catalysed by benzoate/toluate 1,2-dioxygenase subunit alpha: Kvar_2432; benzoate/toluate 1,2-dioxygenase subunit beta: Kvar_2433; benzoate/toluate 1,2-dioxygenase reductase component: Kvar_2434.
2,6-Dihydroxybenzoate => Resorcinol. 2,6-Dihydroxybenzoate <=> Resorcinol + CO2 (R11353, EC 4.1.1.103). Catalysed by gamma-resorcylate decarboxylase: Kvar_4950.

The pathway described above: Benzoate degradation - Klebsiella variicola At-22
KEGG pathway kva00362
Class: Metabolism > Xenobiotics biodegradation and metabolism

[Modules complete in this genome]
Benzoate degradation, benzoate => catechol / methylbenzoate => methylcatechol (M00551)
Catechol ortho-cleavage, catechol => 3-oxoadipate (M00568)
